Path2Models BMID000000140655: Selenocompound metabolism
Organism: Synechococcus sp. (strain CC9311)
13 reactions and 12 genes.
The model assigns no subsystems; reactions are grouped by the KEGG pathway of their KEGG reaction, so a group may be only a fragment of its pathway. Arrows are two-way because the pipeline did not curate directions.

reaction | equation | compartment | EC | gene rule | PMID
Hydrogen selenide:NADP+ oxidoreductase | 2 H(+) + 3 H2O + 3 NADP(+) + hydrogen selenide ⇌ 5 H(+) + selenous acid + 3 NADPH | intracellular | 1.8.1.2, 1.8.1.9 | sync_0910 or sync_1951 | -
R09367 | H(+) + selenous acid + 4 glutathione ⇌ glutathione disulfide(2-) + 3 H2O + selenodiglutathione(2-) | intracellular | - | - | -
ATP:selenide, water phosphotransferase | H2O + ATP + hydrogen selenide ⇌ H(+) + selenophosphate + AMP + phosphate | intracellular | 2.7.9.3 | sync_0230 or MetaCyc_GIVP_230_MONOMER | -
selenophosphate:L-seryl-tRNASec selenium transferase | H(+) + phosphate + L-selenocysteinyl-tRNA(Sec) ⇌ selenophosphate + L-seryl-tRNA(Sec) | intracellular | 2.9.1.1 | - | -
L-selenocysteine selenide-lyase (L-alanine-forming) | H(+) + L-alanine zwitterion + an oxidized electron acceptor + hydrogen selenide ⇌ AH2 + L-selenocysteine zwitterion | intracellular | 4.4.1.16 | sync_2480 | -
O-phosphorylhomoserine:selenocysteine Se-(3-amino-3-carboxypropyl)transferase | H(+) + O-phosphonato-L-homoserine(2-) + L-selenocysteine zwitterion ⇌ H(+) + L-selenocystathionine + phosphate | intracellular | 2.5.1.-, 2.5.1.48 | sync_0622 or sync_0623 | -
O4-succinyl-L-homoserine:L-selenocysteine Se-(3-amino-3-carboxypropyl)transferase | H(+) + L-selenocystathionine + succinate(2-) ⇌ L-selenocysteine zwitterion + O-succinyl-L-homoserinate(1-) | intracellular | 2.5.1.48 | sync_0622 or sync_0623 | -
Selenocystathionine L-homocysteine-lyase (deaminating) | 2 H(+) + NH4(+) + pyruvate + selenohomocysteine ⇌ 2 H(+) + L-selenocystathionine + H2O | intracellular | 4.4.1.8 | MetaCyc_GIVP_636_MONOMER | -
ATP:selenate adenylyltransferase | 2 H(+) + selenic acid + ATP ⇌ 2 H(+) + diphosphate(3-) + adenosine 5'-phosphoselenate | intracellular | 2.7.7.4 | sync_0354 or MetaCyc_GIVP_354_MONOMER | -
Selenomethionine:tRNAMet ligase (AMP-forming) | diphosphate(3-) + AMP + Sem-tRNA(Met) ⇌ L-selenomethionine + ATP + tRNA(Met) | intracellular | 6.1.1.10 | sync_1333 | -
5-methyltetrahydropteroyltri-L-glutamate:L-selenohomocysteine Se-methyltransferase | 5 H(+) + L-selenomethionine + tetrahydropteroyltri-L-glutamate(4-) ⇌ 5 H(+) + selenohomocysteine + 5-methyltetrahydropteroyltri-L-glutamate(4-) | intracellular | 2.1.1.13, 2.1.1.14 | sync_1353 | -
Se-methyl-L-selenocysteine methaneselenol-lyase (deaminating; pyruvate-forming) | H2O + Se-methyl-L-selenocysteine zwitterion ⇌ NH4(+) + pyruvate + methylselenol | intracellular | 4.4.1.16 | sync_2480 | -
methaneselenol:NADP+ oxidoreductase | 2 H2O + 2 NADP(+) + methylselenol ⇌ 2 H(+) + Methylselenic acid + 2 NADPH | intracellular | 1.8.1.9 | sync_0910 or sync_1951 | -

Genes: sync_0910, sync_1951, sync_0230, MetaCyc_GIVP_230_MONOMER, sync_1333, sync_0622, sync_0623, sync_2480, sync_0354, MetaCyc_GIVP_354_MONOMER, sync_1353, MetaCyc_GIVP_636_MONOMER